One subsystem of Path2Models BMID000000142615, a genome-scale metabolic model of Eubacterium rectale M104/1: 29 reactions and 21 genes.
The model assigns no subsystems; reactions are grouped by the KEGG pathway of their KEGG reaction, so a group may be only a fragment of its pathway. Arrows are two-way because the pipeline did not curate directions.

1. L-serine hydro-lyase [adding 1-C-(indol-3-yl)glycerol 3-phosphate; L-tryptophan and glyceraldehyde-3-phosphate-forming], EC 4.2.1.20
   H2O + D-glyceraldehyde 3-phosphate + L-tryptophan zwitterion <=> L-serine + (1S,2R)-1-C-(indol-3-yl)glycerol 3-phosphate(2-)  (intracellular)
   Genes: ERE_11680 or ERE_11690

2. (1S,2R)-1-C-(indol-3-yl)glycerol 3-phosphate D-glyceraldehyde-3-phosphate-lyase, EC 4.1.2.8, 4.2.1.20
   indole + D-glyceraldehyde 3-phosphate <=> (1S,2R)-1-C-(indol-3-yl)glycerol 3-phosphate(2-)  (intracellular)
   Genes: ERE_11680

3. 1-(2-Carboxyphenylamino)-1-deoxy-D-ribulose-5-phosphate carboxy-lyase(cyclizing), EC 4.1.1.48
   H(+) + 1-(2-carboxylatophenylamino)-1-deoxy-D-ribulose 5-phosphate(3-) <=> CO(2) + H2O + (1S,2R)-1-C-(indol-3-yl)glycerol 3-phosphate(2-)  (intracellular)
   Genes: ERE_11700

4. prephenate hydro-lyase (decarboxylating; phenylpyruvate-forming), EC 1.3.1.12, 4.2.1.51, 4.2.1.91
   H(+) + prephenate <=> CO(2) + H2O + keto-phenylpyruvate  (intracellular)
   Genes: ERE_32430

5. L-arogenate hydro-lyase (decarboxylating; L-phenylalanine-forming), EC 4.2.1.51, 4.2.1.91
   H(+) + L-arogenate(1-) <=> CO(2) + H2O + L-phenylalanine  (intracellular)
   Genes: ERE_32430

6. Prephenate:NAD+ oxidoreductase(decarboxylating), EC 1.3.1.12, 1.3.1.43, 1.3.1.52
   prephenate + NAD(+) <=> NADH(2-) + CO(2) + 3-(4-hydroxyphenyl)pyruvate  (intracellular)
   Genes: ERE_32190

7. L-tyrosine:2-oxoglutarate aminotransferase, EC 2.6.1.1, 2.6.1.5, 2.6.1.57, 2.6.1.9
   2-oxoglutarate + L-tyrosine zwitterion <=> 3-(4-hydroxyphenyl)pyruvate + L-glutamate  (intracellular)
   Genes: ERE_24010 or ERE_17790

8. Prephenate:NADP+ oxidoreductase(decarboxylating), EC 1.3.1.13, 1.3.1.43
   CO(2) + 3-(4-hydroxyphenyl)pyruvate + NADPH <=> NADP(+) + prephenate  (intracellular)
   Genes: ERE_32190

9. Shikimate:NADP+ 3-oxidoreductase, EC 1.1.1.25, 1.1.1.282
   H(+) + NADPH + 3-Dehydroshikimate <=> NADP(+) + shikimate  (intracellular)
   Genes: ERE_09920 or ERE_09960

10. ATP:shikimate 3-phosphotransferase, EC 2.7.1.71
   H(+) + 3-phosphoshikimate + ADP <=> ATP + shikimate  (intracellular)
   Genes: ERE_09850 or ERE_24950

11. Shikimate:pyrroloquinoline-quinone 3-oxidoreductase, EC 1.1.5.8, 1.1.99.25
   3-Dehydroshikimate + pyrroloquinoline quinol(3-) <=> pyrroloquinoline quinone + shikimate  (intracellular)
   Genes: ERE_09920 or ERE_09960

12. shikimate:NAD+ 3-oxidoreductase, EC 1.1.1.-, 1.1.1.25, 1.1.1.282
   H(+) + NADH(2-) + 3-Dehydroshikimate <=> shikimate + NAD(+)  (intracellular)
   Genes: ERE_09920 or ERE_09960

13. L-phenylalanine:NAD+ oxidoreductase (deaminating), EC 1.4.1.20, 1.4.1.9
   H2O + NAD(+) + L-phenylalanine <=> H(+) + NADH(2-) + NH4(+) + keto-phenylpyruvate  (intracellular)
   Genes: ERE_17790 or ERE_24010

14. chorismate pyruvate-lyase (amino-accepting; anthranilate-forming), EC 4.1.3.27
   H(+) + anthranilate + H2O + pyruvate <=> NH4(+) + chorismate(2-)  (intracellular)
   Genes: ERE_11720 or ERE_11730

15. 5-O-(1-Carboxyvinyl)-3-phosphoshikimate phosphate-lyase (chorismate-forming), EC 4.2.3.5
   chorismate(2-) + phosphate <=> 5-O-(1-carboxylatovinyl)-3-phosphonatoshikimate  (intracellular)
   Genes: ERE_28940

16. Phosphoenolpyruvate:3-phosphoshikimate 5-O-(1-carboxyvinyl)-transferase, EC 2.5.1.19
   3-phosphoshikimate + phosphoenolpyruvate <=> 5-O-(1-carboxylatovinyl)-3-phosphonatoshikimate + phosphate  (intracellular)
   Genes: ERE_32180

17. Chorismate pyruvate-lyase (amino-accepting), EC 4.1.3.27
   H(+) + anthranilate + pyruvate + L-glutamate <=> chorismate(2-) + L-glutamine zwitterion  (intracellular)
   Genes: ERE_11720 or ERE_11730

18. Chorismate pyruvatemutase, EC 5.4.99.5
   chorismate(2-) <=> prephenate  (intracellular)
   Genes: ERE_22680 or ERE_32430

19. L-Phenylalanine:oxygen oxidoreductase (deaminating), EC 1.4.3.2
   H2O + dioxygen + L-phenylalanine <=> NH4(+) + keto-phenylpyruvate + hydrogen peroxide  (intracellular)
   Genes: ERE_17790 or ERE_24010

20. L-Tyrosine:oxygen oxidoreductase (deaminating), EC 1.4.3.2
   H(+) + H2O + dioxygen + L-tyrosine zwitterion <=> H(+) + NH4(+) + 3-(4-hydroxyphenyl)pyruvate + hydrogen peroxide  (intracellular)
   Genes: ERE_17790 or ERE_24010

21. L-tyrosine:pyruvate aminotransferase, EC 2.6.1.58
   pyruvate + L-tyrosine zwitterion <=> 3-(4-hydroxyphenyl)pyruvate + L-alanine zwitterion  (intracellular)
   Genes: ERE_17790 or ERE_24010

22. L-phenylalanine:pyruvate aminotransferase, EC 2.6.1.58
   pyruvate + L-phenylalanine <=> keto-phenylpyruvate + L-alanine zwitterion  (intracellular)
   Genes: ERE_17790 or ERE_24010

23. L-Phenylalanine:2-oxoglutarate aminotransferase, EC 2.6.1.1, 2.6.1.24, 2.6.1.42, 2.6.1.5, 2.6.1.57, 2.6.1.58, 2.6.1.60, 2.6.1.7, 2.6.1.9
   2-oxoglutarate + L-phenylalanine <=> keto-phenylpyruvate + L-glutamate  (intracellular)
   Genes: ERE_17790 or ERE_24010

24. L-serine hydro-lyase (adding indole; L-tryptophan-forming), EC 4.2.1.122, 4.2.1.20
   H2O + L-tryptophan zwitterion <=> indole + L-serine  (intracellular)
   Genes: ERE_11690 or ERE_11680

25. Phosphoenolpyruvate:D-erythrose-4-phosphate C-(1-carboxyvinyl)transferase (phosphate hydrolysing, 2-carboxy-2-oxoethyl-forming), EC 2.5.1.54, 4.1.2.15
   H2O + D-erythrose 4-phosphate(2-) + phosphoenolpyruvate <=> 7-phospho-2-dehydro-3-deoxy-D-arabino-heptonate + phosphate  (intracellular)
   Genes: ERE_30950

26. 2-Dehydro-3-deoxy-D-arabino-heptonate 7-phosphate phosphate-lyase (cyclyzing), EC 4.2.3.4, 4.6.1.3
   (-)-3-dehydroquinate + phosphate <=> 7-phospho-2-dehydro-3-deoxy-D-arabino-heptonate  (intracellular)
   Genes: ERE_15930

27. N-(5-Phospho-D-ribosyl)anthranilate:pyrophosphate phosphoribosyl-transferase, EC 2.4.2.18
   anthranilate + 5-phosphoribosyl diphosphate <=> diphosphate(3-) + N-(5-phosphonato-beta-D-ribosyl)anthranilate  (intracellular)
   Genes: ERE_11710

28. N-(5-Phospho-beta-D-ribosyl)anthranilate ketol-isomerase, EC 5.3.1.24
   N-(5-phosphonato-beta-D-ribosyl)anthranilate <=> 1-(2-carboxylatophenylamino)-1-deoxy-D-ribulose 5-phosphate(3-)  (intracellular)
   Genes: ERE_04710

29. 3-Dehydroquinate hydro-lyase, EC 4.2.1.10
   H2O + 3-Dehydroshikimate <=> (-)-3-dehydroquinate  (intracellular)
   Genes: ERE_09900

Genes: ERE_11680, ERE_11690, ERE_24010, ERE_17790, ERE_30950, ERE_28940, ERE_11700, ERE_04710, ERE_11710, ERE_11720, ERE_11730, ERE_22680, ERE_32430, ERE_32190, ERE_32180, ERE_09850, ERE_24950, ERE_09920, ERE_09960, ERE_09900, ERE_15930

Subsystem: Phenylalanine, tyrosine and tryptophan biosynthesis